Pathway: Pentose phosphate pathway - Hymenobacter sp. NBH84
KEGG pathway hyme00030
Organism: Hymenobacter sp. NBH84
Derived from the reference map by orthology, which does not show that the pathway is active here.
Only part of this genome's gene assignments is listed here.
Class: Metabolism > Carbohydrate metabolism

[Pentose phosphate pathway, oxidative phase, glucose-6P => ribulose-5P (module M00006, partly present)]
Step 1: beta-D-Glucose 6-phosphate => D-Glucono-1,5-lactone 6-phosphate. Reaction R02736 or R10907.
Step 2: D-Glucono-1,5-lactone 6-phosphate => 6-Phospho-D-gluconate. Reaction R02035.
Step 3: 6-Phospho-D-gluconate => D-Ribulose 5-phosphate. 6-Phospho-D-gluconate + NADP+ <=> D-Ribulose 5-phosphate + CO2 + NADPH + H+ (R01528, EC 1.1.1.44). Catalysed by 6-phosphogluconate dehydrogenase: gndA (F1C16_01730). Alternatively: 6-Phospho-D-gluconate + NAD+ <=> D-Ribulose 5-phosphate + CO2 + NADH + H+ (R10221, EC 1.1.1.343). Catalysed by 6-phosphogluconate dehydrogenase: gndA.
